Tetrahydrobiopterin metabolism in Helicobacter pylori HP250BFiii
Subsystem of AGORA2 Helicobacter pylori HP250BFiii, a genome-scale metabolic model of Helicobacter pylori HP250BFiii, version 2.01. It holds 3 reactions and 2 genes.
Reactions are grouped by the subsystem they have in other AGORA2 strains.

1. 6, 7-Dihydropteridine Reductase (DHPR), EC 1.5.1.34
   6,7-dihydrobiopterin + H+ + NADH -> NAD+ + 5,6,7,8-tetrahydrobiopterin  (cytoplasm)
   Genes: HMPREF1445_RS02320

2. GTP Cyclohydrolase I (GTPCI), EC 3.5.4.16
   GTP + H2O -> 7,8-dihydroneopterin 3-triphosphate(4-) + Formate + H+  (cytoplasm)
   Genes: 1159073.3.176_1.peg

3. NADPH:6, 7-Dihydropteridine Oxidoreductase Ec:1.5.1.34 (r0398)
   6,7-dihydrobiopterin + H+ + NADPH -> NADP+ + 5,6,7,8-tetrahydrobiopterin  (cytoplasm)
   Genes: HMPREF1445_RS02320

Genes: HMPREF1445_RS02320, 1159073.3.176_1.peg